One subsystem of 1260222.3 (emmamglass/Bacterial_Pathogens_GENRE_Database), a genome-scale metabolic model of Chlamydia trachomatis IU824: 54 reactions and 42 genes.
The model file names no subsystems; reactions are grouped by the subsystem or pathway that their identifiers have in BiGG, VMH, KEGG or MetaCyc, so a group may be only a fragment of its pathway.
Identifiers like ctr:CT_218 are KEGG genes, often of other species, which seem to stand in for this genome's matching genes.

1. 5'-Nucleotidase, EC 3.1.3.5
   H2O + AMP => Adenosine + Phosphate  (cytosol)
   Genes: ctr:CT_218 or ibu:IB211_02952c

2. 2'-Deoxyadenosine 5'-monophosphate phosphohydrolase, EC 3.1.3.5
   dAMP + H2O => Deoxyadenosine + Phosphate  (cytosol)
   Genes: ctr:CT_218 or ibu:IB211_02952c

3. GTP diphosphohydrolase (diphosphate-forming), EC 3.6.1.19, 3.6.1.8
   GTP + H2O => PPi + 2 H+ + GMP  (cytosol)
   Genes: ctr:CT_606 or pca:Pcar_1432

4. 5'-AMP nucleotidase, EC 3.1.3.5
   GMP + H2O <=> Guanosine + Phosphate  (cytosol)
   Genes: ctr:CT_218 or ibu:IB211_02952c

5. Guanylate Kinase, EC 2.7.4.8
   ATP + H+ + GMP <=> ADP + GDP  (cytosol)
   Genes: ctrd:SOTOND1_00032

6. Deoxyadenosine 5'-Triphosphate:Dna Deoxynucleotidyltransferase (Dna-Directed), EC 2.7.7.7
   PPi => dATP  (cytosol)
   Genes: rgn:RGna_12450 or ctrd:SOTOND1_00580 or ctrd:SOTOND1_00079 or dao:Desac_2446 or ctrp:L11322_00189 or mesp:C1M53_11155 or ctrd:SOTOND1_00352 or ctr:CT_261 or tro:trd_0207 or ctg:E11023_00250 or ctrd:SOTOND1_00570 or ctrd:SOTOND1_00524

7. Dadp Phosphotransferase, EC 2.7.4.6
   ATP + dADP <=> ADP + dATP  (cytosol)
   Genes: cra:CTO_0548

8. dATP:pyruvate 2-O-phosphotransferase, EC 2.7.1.40
   Phosphoenolpyruvate + H+ + dADP <=> Pyruvate + dATP  (cytosol)
   Genes: ctrd:SOTOND1_00350

9. GTP:pyruvate 2-O-phosphotransferase, EC 2.7.1.40
   GDP + Phosphoenolpyruvate + H+ <=> Pyruvate + GTP  (cytosol)
   Genes: ctrd:SOTOND1_00350

10. dATP:pyruvate O2-phosphotransferase, EC 2.7.1.40
   Phosphoenolpyruvate + H+ + dGDP <=> Pyruvate + dGTP  (cytosol)
   Genes: ctrd:SOTOND1_00350

11. 2'-Deoxyguanosine 5'-triphosphate diphosphohydrolase, EC 3.6.1.-, 3.6.1.19
   dGTP + H2O => PPi + 2 H+ + dGMP  (cytosol)
   Genes: ctr:CT_606

12. 2'-Deoxyguanosine 5'-monophosphate phosphohydrolase, EC 3.1.3.5
   dGMP + H2O => Deoxyguanosine + Phosphate  (cytosol)
   Genes: ctr:CT_218 or ibu:IB211_02952c

13. Dgmp Phosphotransferase, EC 2.7.4.12, 2.7.4.8
   ATP + H+ + dGMP <=> ADP + dGDP  (cytosol)
   Genes: ctrd:SOTOND1_00032

14. 2'-Deoxyguanosine 5'-diphosphate:oxidized-thioredoxin, EC 1.17.4.1
   GDP + trdrd <=> dGDP + H2O + trdox  (cytosol)
   Genes: ctrd:SOTOND1_00886 or ctrd:SOTOND1_00887

15. Dgdp Phosphotransferase, EC 2.7.4.6
   ATP + dGDP <=> ADP + dGTP  (cytosol)
   Genes: cra:CTO_0548

16. 2'-Deoxyadenosine 5'-diphosphate:oxidized-thioredoxin, EC 1.17.4.1
   ADP + trdrd <=> dADP + H2O + trdox  (cytosol)
   Genes: ctrd:SOTOND1_00886 or ctrd:SOTOND1_00887

17. Atp:Damp Phosphotransferase, EC 2.7.4.11, 2.7.4.3
   ATP + H+ + dAMP <=> ADP + dADP  (cytosol)
   Genes: ctr:CT_128

18. Deoxyguanosine 5'-Triphosphate:Dna Deoxynucleotidyltransferase (Dna-Directed), EC 2.7.7.7
   PPi => dGTP  (cytosol)
   Genes: rgn:RGna_12450 or ctrd:SOTOND1_00580 or ctrd:SOTOND1_00079 or dao:Desac_2446 or ctrp:L11322_00189 or mesp:C1M53_11155 or ctrd:SOTOND1_00352 or ctr:CT_261 or tro:trd_0207 or ctg:E11023_00250 or ctrd:SOTOND1_00570 or ctrd:SOTOND1_00524

19. AMP polynucleotidylexotransferase, EC 2.7.7.19, 2.7.7.48, 2.7.7.6
   PPi => ATP  (cytosol)
   Genes: ctg:E11023_01620 or cto:CTL2C_282 or ctg:E11023_01615

20. Gtp:Rna Guanylyltransferase (Dna-Directed), EC 2.7.7.48, 2.7.7.6
   PPi => GTP  (cytosol)
   Genes: ctg:E11023_01620 or cto:CTL2C_282 or ctg:E11023_01615

21. ATP:IDP phosphotransferase, EC 2.7.4.6
   ATP + IDP <=> ADP + ITP  (cytosol)
   Genes: cra:CTO_0548

22. Inosine 5'-triphosphate pyrophosphohydrolase, EC 3.6.1.-, 3.6.1.19, 3.6.1.8
   ITP + H2O => PPi + 2 H+ + IMP  (cytosol)
   Genes: ctr:CT_606 or pca:Pcar_1432

23. 5'-AMP nucleotidase, EC 3.1.3.5, 3.1.3.99
   IMP + H2O <=> Inosine + Phosphate  (cytosol)
   Genes: ctr:CT_218 or ibu:IB211_02952c

24. IMP dehydrogenase, EC 1.1.1.205
   H2O + NAD + IMP <=> NADH + H+ + XMP  (cytosol)
   Genes: tth:TT_C0064

25. Xanthosine 5'-Phosphate Phosphohydrolase, EC 3.1.3.5
   XMP + H2O => Xanthosine + Phosphate  (cytosol)
   Genes: ctr:CT_218 or ibu:IB211_02952c

26. ATP:ADP phosphatransferase
   =>
   Genes: cra:CTO_0548 Closed in the default model.

27. Gdp Phosphotransferase, EC 2.7.4.6
   ATP + GDP <=> ADP + GTP  (cytosol)
   Genes: cra:CTO_0548

28. Atp:Didp Phosphotransferase, EC 2.7.4.6
   dIDP + ATP <=> dITP + ADP  (cytosol)
   Genes: cra:CTO_0548

29. 2'-Deoxyinosine-5'-triphosphate pyrophosphohydrolase, EC 3.6.1.-, 3.6.1.19
   dITP + H2O => dIMP + PPi + 2 H+  (cytosol)
   Genes: ctr:CT_606

30. Diphosphate 5-Phospho-Alpha-D-Ribosyltransferase, EC 2.4.2.22, 2.4.2.7, 2.4.2.8
   PRPP + Guanine => PPi + H+ + GMP  (cytosol)
   Genes: syf:Synpcc7942_2454

31. 1-(5'-Phosphoribosyl)-5-Amino-4-Imidazolecarboxamide:Pyrophosphate Phosphoribosyltransferase, EC 2.4.2.7
   5-Amino-4-imidazolecarboxyamide + PRPP => AICAR + PPi + H+  (cytosol)
   Genes: syf:Synpcc7942_2454

32. 3.6.4.9-RXN, EC 3.6.1.15, 3.6.1.3, 3.6.1.5
   H2O + ATP => ADP + Phosphate + H+  (cytosol)
   Genes: sca:SCA_1585 or pca:Pcar_1432

33. APS:ATP adenylyltransferase, EC 2.7.7.53
   ATP + APS => Sulfate + AppppA + H+  (cytosol)
   Genes: pfi:PFC_04760

34. P1,P4-Bis(5'-Adenosyl)-Tetraphosphate Adenylohydrolase, EC 3.6.1.17, 3.6.1.61
   H2O + AppppA <=> ATP + AMP + H+  (cytosol)
   Genes: wch:wcw_1373

35. ADP:ATP adenylyltransferase, EC 2.7.7.53
   ATP + ADP => Phosphate + H+ + AppppA  (cytosol)
   Genes: pfi:PFC_04760

36. Polyribonucleotide:Phosphate Guanylyltransferase, EC 2.7.7.8
   Phosphate => GDP  (cytosol)
   Genes: ctrd:SOTOND1_00902

37. Polyribonucleotide:Phosphate Adenylyltransferase, EC 2.7.7.8
   Phosphate => ADP  (cytosol)
   Genes: ctrd:SOTOND1_00902

38. 2',3'-Cyclic GMP 3'-nucleotidohydrolase, EC 3.1.4.16
   2',3'-Cyclic GMP + H2O <=> Gp + H+  (cytosol)
   Genes: ibu:IB211_02952c

39. 3'-nucleotidase (GMP), EC 3.1.3.6
   H2O + Gp => Phosphate + Guanosine  (cytosol)
   Genes: ibu:IB211_02952c

40. 2',3'-Cyclic AMP 3'-nucleotidohydrolase, EC 3.1.4.16
   2',3'-Cyclic AMP + H2O <=> 3'-AMP + H+  (cytosol)
   Genes: ibu:IB211_02952c

41. 3'-Adenosine monophosphate phosphohydrolase, EC 3.1.3.6
   H2O + 3'-AMP => Phosphate + Adenosine  (cytosol)
   Genes: ibu:IB211_02952c

42. Adenylate Cyclase, Nucleus, EC 4.6.1.1
   ATP => PPi + H+ + cAMP  (cytosol)
   Genes: lep:Lepto7376_4199 or beba:BWI17_07395 or aba:Acid345_2395

43. Adenosine 3',5'-Phosphate 5'-Nucleotidohydrolase, Nucleus, EC 3.1.4.17, 3.1.4.53
   cAMP + H2O => AMP + H+  (cytosol)
   Genes: sbz:A464_3214 or nkr:NKOR_07650

44. Guanylate Cyclase, Nucleus, EC 4.6.1.1, 4.6.1.2
   GTP => cGMP + PPi + H+  (cytosol)
   Genes: lep:Lepto7376_4199 or beba:BWI17_07395 or aba:Acid345_2395

45. ATP Pyrophosphatase, EC 3.6.1.8
   H2O + ATP => PPi + AMP + 2 H+  (cytosol)
   Genes: pca:Pcar_1432

46. Guanosine-5'-Triphosphate,3'-Diphosphate Pyrophosphatase, EC 3.6.1.11, 3.6.1.40
   Guanosine 5'-triphosphate,3'-diphosphate + H2O => Guanosine 3',5'-bis(diphosphate) + Phosphate + H+  (cytosol)
   Genes: tcm:HL41_06670

47. Sulfate Adenylyltransferase, EC 2.7.7.4
   PPi + APS => ATP + Sulfate  (cytosol)
   Genes: mes:Meso_0834 or ssam:E3D00_04020 or nmv:NITMOv2_0338 or rpe:RPE_1761

48. Adenylylsulfate Kinase, EC 2.7.1.25
   ATP + APS <=> ADP + 3-phosphoadenylylsulfate + H+  (cytosol)
   Genes: mes:Meso_0834 or ssam:E3D00_04020 or nmv:NITMOv2_0338 or rpe:RPE_1761

49. Adenylokinase, EC 2.7.4.3
   ATP + AMP + H+ <=> 2 ADP  (cytosol)
   Genes: ctr:CT_128

50. P1,P4-Bis(5'-nucleosyl)-tetraphosphate nucleotidohydrolase, EC 3.6.1.17
   XppppX + H2O => H+ + XMP + XTP  (cytosol)
   Genes: wch:wcw_1373

51. XTP pyrophosphohydrolase, EC 3.6.1.-, 3.6.1.19, 3.6.1.66
   XTP + H2O => PPi + 2 H+ + XMP  (cytosol)
   Genes: ctr:CT_606

52. Bis(5'-Nucleosyl)-Tetraphosphatase (Asymmetrical), EC 3.6.1.17
   GppppG + H2O => GTP + H+ + GMP  (cytosol)
   Genes: wch:wcw_1373

53. Amp Phosphoribohydrolase, EC 3.2.2.4
   H2O + AMP <=> alpha-D-Ribose 5-phosphate + Adenine  (cytosol)
   Genes: ctrd:SOTOND1_00805

54. ADENPRIBOSYLTRAN-RXN, EC 2.4.2.7, 2.4.2.8
   PRPP + Adenine => PPi + AMP + H+  (cytosol)
   Genes: syf:Synpcc7942_2454

Subsystem: Purine metabolism